KBase model GCF_001652485.1: Pentose phosphate pathway
Organism: Brucella pseudogrignonensis
20 reactions and 32 genes.
The model file names no subsystems; reactions are grouped by the subsystem or pathway that their identifiers have in BiGG, VMH, KEGG or MetaCyc, so a group may be only a fragment of its pathway.

reaction | equation | compartment | EC | gene rule | PMID
beta-D-Glucose:NAD+ 1-oxoreductase | NAD + beta-D-Glucose ⇌ NADH + H+ + Gluconolactone | cytosol | 1.1.1.118, 1.1.1.47 | A8A54_RS15125 | -
beta-D-Glucose:NADP+ 1-oxoreductase | NADP + beta-D-Glucose ⇌ NADPH + H+ + Gluconolactone | cytosol | 1.1.1.119, 1.1.1.47 | A8A54_RS15125 | -
D-Glucono-1,5-lactone lactonohydrolase | H2O + Gluconolactone → H+ + GLCN | cytosol | 3.1.1.17 | A8A54_RS17725 and A8A54_RS14980 and A8A54_RS17915 | -
D-gluconate hydro-lyase (2-dehydro-3-deoxy-D-gluconate-forming) | GLCN → H2O + 2-keto-3-deoxygluconate | cytosol | 4.2.1.140, 4.2.1.39 | A8A54_RS17720 | -
ATP:2-dehydro-3-deoxy-D-gluconate 6-phosphotransferase | ATP + 2-keto-3-deoxygluconate ⇌ ADP + H+ + 2-Keto-3-deoxy-6-phosphogluconate | cytosol | 2.7.1.178, 2.7.1.45 | A8A54_RS03870 | -
2-dehydro-3-deoxy-D-gluconate-6-phosphate D-glyceraldehyde-3-phosphate-lyase | 2-Keto-3-deoxy-6-phosphogluconate ⇌ Pyruvate + Glyceraldehyde3-phosphate | cytosol | 4.1.2.-, 4.1.2.14 | A8A54_RS16240 and A8A54_RS11540 | -
sedoheptulose-7-phosphate:D-glyceraldehyde-3-phosphate glyceronetransferase | Glyceraldehyde3-phosphate + Sedoheptulose7-phosphate ⇌ D-fructose-6-phosphate + D-Erythrose4-phosphate | cytosol | 2.2.1.2 | A8A54_RS09170 | -
2-deoxy-D-ribose-5-phosphate acetaldehyde-lyase (D-glyceraldehyde-3-phosphate-forming) | deoxyribose-5-phosphate ⇌ Acetaldehyde + Glyceraldehyde3-phosphate | cytosol | 4.1.2.4 | A8A54_RS03520 | -
Sedoheptulose-7-phosphate:D-glyceraldehyde-3-phosphate glycolaldehyde transferase | Glyceraldehyde3-phosphate + Sedoheptulose7-phosphate ⇌ ribose-5-phosphate + D-Xylulose5-phosphate | cytosol | 2.2.1.1 | A8A54_RS08820 | -
D-ribose-5-phosphate aldose-ketose-isomerase | ribose-5-phosphate ⇌ D-Ribulose5-phosphate | cytosol | 5.3.1.6 | A8A54_RS04655 or A8A54_RS12245 | -
D-Ribulose-5-phosphate 3-epimerase | D-Ribulose5-phosphate ⇌ D-Xylulose5-phosphate | cytosol | 5.1.3.1 | A8A54_RS03830 | -
ATP:D-ribose 5-phosphotransferase | ATP + D-Ribose ⇌ ADP + H+ + ribose-5-phosphate | cytosol | 2.7.1.15 | A8A54_RS03525 and A8A54_RS21075 and A8A54_RS11185 and A8A54_RS01110 and A8A54_RS12940 | -
ATP:D-ribose-5-phosphate diphosphotransferase | ATP + ribose-5-phosphate ⇌ AMP + H+ + PRPP | cytosol | 2.7.6.1 | A8A54_RS07215 | -
D-Gluconate:(acceptor) 2-oxidoreductase | FAD + H+ + GLCN ⇌ 2-Dehydro-D-gluconate + FADH2 | cytosol | 1.1.99.3 | (A8A54_RS19220 and A8A54_RS13785) or (A8A54_RS13780 and A8A54_RS19225) or (A8A54_RS13790 and A8A54_RS19215) | -
ATP:D-Gluconate 6-phosphotransferase | ATP + GLCN ⇌ ADP + H+ + 6-Phospho-D-gluconate | cytosol | 2.7.1.12 | A8A54_RS14390 | -
6-Phospho-D-gluconate hydro-lyase(2-dehydro-3-deoxy-6-phospho-D-gluconate-forming) | 6-Phospho-D-gluconate → H2O + 2-Keto-3-deoxy-6-phosphogluconate | cytosol | 4.2.1.12 | A8A54_RS15185 | -
6-Phospho-D-gluconate:NADP+ 2-oxidoreductase (decarboxylating) | NADP + 6-Phospho-D-gluconate → NADPH + CO2 + D-Ribulose5-phosphate | cytosol | 1.1.1.351, 1.1.1.44 | A8A54_RS11660 | -
Deoxyribokinase | ADP + H+ + deoxyribose-5-phosphate ⇌ ATP + Thyminose | cytosol | 2.7.1.15 | A8A54_RS03525 and A8A54_RS21075 and A8A54_RS11185 and A8A54_RS01110 and A8A54_RS12940 | -
beta-D-Glucose-6-phosphate:NADP+ 1-oxoreductase | NADP + beta-D-Glucose 6-phosphate ⇌ NADPH + H+ + 6-phospho-D-glucono-1-5-lactone | cytosol | 1.1.1.49 | A8A54_RS15175 | -
6-Phospho-D-glucono-1,5-lactone lactonohydrolase | H2O + 6-phospho-D-glucono-1-5-lactone → H+ + 6-Phospho-D-gluconate | cytosol | 3.1.1.31 | A8A54_RS15180 or A8A54_RS12395 | -